No description (dengxiao01/model_contorl): Nucleotide Salvage Pathway
Organism: Archaeoglobus fulgidus DSM 4304
12 reactions and 10 genes.
The model file names no subsystems; reactions are grouped by the subsystem or pathway that their identifiers have in BiGG, VMH, KEGG or MetaCyc, so a group may be only a fragment of its pathway.

1. mnxr145805, EC 3.6.1.-, 3.6.1.19, 3.6.1.66, 3.6.1.9
   diphosphate + dIMP + H(+) ⇌ dITP + H2O  (generic compartment 1)
   Genes: AF_RS11265

2. mnxr152871, EC 3.5.4.2
   adenine + H(+) + H2O ⇌ NH4(+) + hypoxanthine  (generic compartment 1)
   Genes: ade;AF_0240

3. mnxr188535, EC 3.6.1.-, 3.6.1.15, 3.6.1.73
   XTP + H2O ⇌ H(+) + XDP + phosphate  (generic compartment 1)
   Genes: yjjX

4. mnxr188537, EC 2.3.1.193, 2.7.7.4, 3.1.3.2, 3.6.1.15, 3.6.1.3, 3.6.1.5, 3.6.4.13, 3.6.5.1, 3.6.5.2, 3.6.5.3, 3.6.5.4, 3.6.5.5, 3.6.5.6, 3.6.5.n1
   GDP + H(+) + phosphate ⇌ GTP + H2O  (generic compartment 1)
   Genes: eif2g;AF_0592

5. mnxr188541, EC 3.6.1.-, 3.6.1.19, 3.6.1.66, 3.6.1.9
   XTP + H2O ⇌ XMP + diphosphate + H(+)  (generic compartment 1)
   Genes: AF_RS11265

6. mnxr188549, EC 3.6.1.-, 3.6.1.19, 3.6.1.66, 3.6.1.8, 3.6.1.9
   IMP + diphosphate + H(+) ⇌ ITP + H2O  (generic compartment 1)
   Genes: AF_RS11265

7. mnxr188974, EC 2.7.4.14, 2.7.4.22, 2.7.4.25, 2.7.4.4, 2.7.4.8
   UDP + ADP ⇌ UMP + ATP  (generic compartment 1)
   Genes: pyrH;AF_2042

8. mnxr190870, EC 2.7.4.14, 2.7.4.25
   CDP + ADP ⇌ CMP + ATP  (generic compartment 1)
   Genes: cmk;AF_1900

9. mnxr95450, EC 2.7.4.10, 2.7.4.3, 2.7.4.4, 2.7.4.8
   ATP + AMP ⇌ 2 ADP  (generic compartment 1)
   Genes: AF_RS10065 or adk;AF_0676

10. mnxr97053, EC 2.7.4.13, 2.7.4.14, 2.7.4.25
   dCMP + ATP ⇌ ADP + dCDP  (generic compartment 1)
   Genes: cmk;AF_1900

11. mnxr97804, EC 2.7.4.12, 2.7.4.13, 2.7.4.9
   dTDP + ADP ⇌ dTMP + ATP  (generic compartment 1)
   Genes: tmk;AF_0061

12. mnxr97822, EC 3.6.1.-, 3.6.1.19, 3.6.1.23, 3.6.1.8, 3.6.1.9
   diphosphate + H(+) + dUMP ⇌ dUTP + H2O  (generic compartment 1)
   Genes: dut;AF_1108